blankName (saracardoso/Metabolic_Models): Transport reactions (part 7 of 21)
Organism: Homo sapiens
4034 reactions and 586 genes.

1036. MAR05749
   Na+ [extracellular] + proline [extracellular] + threonine [cytosol] -> Na+ [cytosol] + proline [cytosol] + threonine [extracellular]
   Genes: SLC7A6
   Evidence: PMID 14770309, 14770310

1037. MAR05792
   Na+ [extracellular] + proline [cytosol] + threonine [extracellular] -> Na+ [cytosol] + proline [extracellular] + threonine [cytosol]
   Genes: SLC7A6
   Evidence: PMID 14770309, 14770310

1038. MAR05877
   lysine [cytosol] + Na+ [extracellular] + proline [extracellular] -> lysine [extracellular] + Na+ [cytosol] + proline [cytosol]
   Genes: SLC7A6
   Evidence: PMID 14770309, 14770310

1039. MAR05917
   lysine [extracellular] + proline [cytosol] -> lysine [cytosol] + proline [extracellular]
   Genes: SLC7A9 and SLC7A6 and SLC3A1
   Evidence: PMID 14770309, 14770310

1040. MAR05887
   lysine [cytosol] + Na+ [extracellular] + valine [extracellular] -> lysine [extracellular] + Na+ [cytosol] + valine [cytosol]
   Genes: SLC7A6
   Evidence: PMID 14770309, 14770310

1041. MAR05919
   lysine [extracellular] + valine [cytosol] -> lysine [cytosol] + valine [extracellular]
   Genes: SLC7A9 and SLC7A6 and SLC3A1
   Evidence: PMID 14770309, 14770310

1042. MAR05892
   lysine [cytosol] + Na+ [extracellular] + threonine [extracellular] -> lysine [extracellular] + Na+ [cytosol] + threonine [cytosol]
   Genes: SLC7A6
   Evidence: PMID 14770309, 14770310

1043. MAR05920
   lysine [extracellular] + threonine [cytosol] -> lysine [cytosol] + threonine [extracellular]
   Genes: SLC7A9 and SLC7A6 and SLC3A1
   Evidence: PMID 14770309, 14770310

1044. MAR06302
   lysine [cytosol] + ornithine [mitochondria] + H+ [inner mitochondria] -> H+ [mitochondria] + lysine [mitochondria] + ornithine [cytosol]
   Genes: SLC25A15 or SLC25A2
   Evidence: PMID 14598172 Closed in the default model.

1045. MAR06301
   lysine [mitochondria] + ornithine [cytosol] + H+ [inner mitochondria] -> H+ [mitochondria] + lysine [cytosol] + ornithine [mitochondria]
   Genes: SLC25A15 or SLC25A2
   Evidence: PMID 14598172 Closed in the default model.

1046. MAR08016
   lysine [cytosol] -> lysine [peroxisome]

1047. MAR08918
   lysine [cytosol] -> lysine [nucleus] Closed in the default model.

1048. MAR05105
   H+ [cytosol] + ornithine [mitochondria] -> H+ [mitochondria] + ornithine [cytosol]
   Genes: SLC25A15 or SLC25A2
   Evidence: PMID 14598172, 8132483 Closed in the default model.

1049. MAR05864
   Na+ [extracellular] + ornithine [cytosol] + tyrosine [extracellular] -> Na+ [cytosol] + ornithine [extracellular] + tyrosine [cytosol]
   Genes: SLC7A6
   Evidence: PMID 14770309, 14770310

1050. MAR05944
   ornithine [extracellular] + tryptophan [cytosol] -> ornithine [cytosol] + tryptophan [extracellular]
   Genes: SLC7A9 and SLC7A6 and SLC3A1
   Evidence: PMID 14770309, 14770310

1051. MAR05879
   Na+ [extracellular] + ornithine [cytosol] + proline [extracellular] -> Na+ [cytosol] + ornithine [extracellular] + proline [cytosol]
   Genes: SLC7A6
   Evidence: PMID 14770309, 14770310

1052. MAR05945
   ornithine [extracellular] + phenylalanine [cytosol] -> ornithine [cytosol] + phenylalanine [extracellular]
   Genes: SLC7A9 and SLC7A6 and SLC3A1
   Evidence: PMID 14770309, 14770310

1053. MAR05889
   Na+ [extracellular] + ornithine [cytosol] + valine [extracellular] -> Na+ [cytosol] + ornithine [extracellular] + valine [cytosol]
   Genes: SLC7A6
   Evidence: PMID 14770309, 14770310

1054. MAR05946
   ornithine [extracellular] + tyrosine [cytosol] -> ornithine [cytosol] + tyrosine [extracellular]
   Genes: SLC7A9 and SLC7A6 and SLC3A1
   Evidence: PMID 14770309, 14770310

1055. MAR05894
   Na+ [extracellular] + ornithine [cytosol] + threonine [extracellular] -> Na+ [cytosol] + ornithine [extracellular] + threonine [cytosol]
   Genes: SLC7A6
   Evidence: PMID 14770309, 14770310

1056. MAR05949
   ornithine [extracellular] + proline [cytosol] -> ornithine [cytosol] + proline [extracellular]
   Genes: SLC7A9 and SLC7A6 and SLC3A1
   Evidence: PMID 14770309, 14770310

1057. MAR06373
   H+ [extracellular] + proline [extracellular] -> H+ [cytosol] + proline [cytosol]
   Genes: SLC36A1 or SLC36A4 or SLC36A3 or SLC36A2
   Evidence: PMID 12748860 Closed in the default model.

1058. MAR04963
   glutamate [mitochondria] + proline [cytosol] -> glutamate [cytosol] + proline [mitochondria]
   Evidence: PMID 11004451, 8898903 Closed in the default model.

1059. MAR04931
   cystine [extracellular] + glutamate [cytosol] -> cystine [cytosol] + glutamate [extracellular]
   Genes: SLC7A11 and SLC3A2
   Evidence: PMID 14770309, 14770310

1060. MAR04932
   glutamate [extracellular] + H+ [extracellular] + K+ [cytosol] + 3 Na+ [extracellular] -> glutamate [cytosol] + H+ [cytosol] + K+ [extracellular] + 3 Na+ [cytosol]
   Genes: SLC1A3 or SLC1A6 or SLC1A1 or SLC1A2 or SLC1A7
   Evidence: PMID 14530974 Closed in the default model.

1061. MAR05332
   ATP [cytosol] + glutamate [cytosol] + H2O [cytosol] -> ADP [cytosol] + glutamate [extracellular] + H+ [cytosol] + Pi [cytosol]
   Genes: SLC17A6 or SLC17A7 or SLC17A8 Closed in the default model.

1062. MAR05330
   glutamate [extracellular] + Na+ [extracellular] -> glutamate [cytosol] + Na+ [cytosol]
   Genes: SLC1A3 or SLC1A6 or SLC1A1 or SLC1A2 or SLC1A7 or SLC6A19 or SLC25A20
   Evidence: PMID 10823827 Closed in the default model.

1063. MAR03825
   aspartate [mitochondria] + glutamate [cytosol] + H+ [inner mitochondria] -> aspartate [cytosol] + glutamate [mitochondria] + H+ [mitochondria]
   Genes: SLC25A13 or SLC25A12
   Evidence: PMID 14598172, 18406340 Closed in the default model.

1064. MAR09737
   aspartate [cytosol] -> aspartate [extracellular] Closed in the default model.

1065. MAR05328
   aspartate [extracellular] + Na+ [extracellular] -> aspartate [cytosol] + Na+ [cytosol]
   Genes: SLC1A3 or SLC1A6 or SLC1A1 or SLC1A2 or SLC25A20
   Evidence: PMID 10823827 Closed in the default model.

1066. MAR03863
   3-sulfinoalanine [cytosol] + aspartate [mitochondria] <-> 3-sulfinoalanine [mitochondria] + aspartate [cytosol]
   Genes: SLC25A13 or SLC25A12

1067. MAR03864
   3-sulfinoalanine [mitochondria] + glutamate [cytosol] + H+ [inner mitochondria] -> 3-sulfinoalanine [cytosol] + glutamate [mitochondria] + H+ [mitochondria]
   Genes: SLC25A13 or SLC25A12 Closed in the default model.

1068. MAR05447
   aspartate [extracellular] + H+ [extracellular] + K+ [cytosol] + 3 Na+ [extracellular] -> aspartate [cytosol] + H+ [cytosol] + K+ [extracellular] + 3 Na+ [cytosol]
   Genes: SLC1A3 or SLC1A6 or SLC1A1 or SLC1A2 or SLC1A7
   Evidence: PMID 14530974 Closed in the default model.

1069. Aspartate Intake by System Asct-1 Transporter
   aspartate [extracellular] + Na+ [extracellular] + proline [cytosol] -> aspartate [cytosol] + Na+ [cytosol] + proline [extracellular]
   Genes: SLC1A4
   Evidence: PMID 14502423, 11824937

1070. MAR08938
   2 Na+ [extracellular] + proline [extracellular] -> 2 Na+ [cytosol] + proline [cytosol]
   Genes: SLC6A7 Closed in the default model.

1071. MAR05125
   proline [cytosol] + H+ [inner mitochondria] -> H+ [mitochondria] + proline [mitochondria]
   Evidence: PMID 11004451 Closed in the default model.

1072. MAR05126
   proline [mitochondria] + H+ [inner mitochondria] -> H+ [mitochondria] + proline [cytosol] Closed in the default model.

1073. Transport of L-Proline, Mitochondrial, EC 1.5.99.8
   proline [cytosol] -> proline [mitochondria] Closed in the default model.

1074. Hydrolysis of Glycylproline
   H2O + L-Prolinylglycine <-> glycine + proline  (cytosol)
   Genes: PEPD
   Evidence: PMID 15552267

1075. Hydrolysis of Glycylsarcosine for Uptake
   H2O + Glycylsarcosine <-> glycine + sarcosine  (cytosol)
   Genes: TPP1
   Evidence: PMID 6746633, 4778946, 7171621, 3293467

1076. Hydrolysis of Glycylleucine
   H2O + Glycylleucine <-> glycine + leucine  (cytosol)
   Genes: DPEP1 or CNDP2
   Evidence: PMID 4074331, 964683

1077. Hydrolysis of Prolylglycine
   H2O + Glycylproline <-> glycine + proline  (cytosol)
   Genes: PEPD
   Evidence: PMID 14580160, 2317925, 18340504

1078. Glutamate Intake by System Asct-1 Transporter
   glutamate [extracellular] + Na+ [extracellular] + proline [cytosol] -> glutamate [cytosol] + Na+ [cytosol] + proline [extracellular]
   Genes: SLC1A4
   Evidence: PMID 14502423, 11824937

1079. MAR05122
   glutamate [cytosol] + H+ [cytosol] -> glutamate [mitochondria] + H+ [mitochondria]
   Genes: SLC25A22 or SLC25A18
   Evidence: PMID 14598172, 8132483 Closed in the default model.

1080. MAR08888
   glutamate [cytosol] -> glutamate [endoplasmic reticulum] Closed in the default model.

1081. Orotate-Glutamate Antiport, EC 3.1.1.31
   glutamate [cytosol] + orotate [extracellular] -> glutamate [extracellular] + orotate [cytosol]
   Genes: SLC22A7 Closed in the default model.

1082. Glutamate Transport by B0At3
   chloride [extracellular] + glutamate [extracellular] + Na+ [extracellular] -> chloride [cytosol] + glutamate [cytosol] + Na+ [cytosol]
   Genes: CLTRN and SLC6A18 Closed in the default model.

1083. MAR04875
   orotate [cytosol] <-> orotate [extracellular]
   Evidence: PMID 7419607

1084. Orotate Transporter
   H+ [extracellular] + orotate [extracellular] -> H+ [cytosol] + orotate [cytosol]
   Evidence: PMID 21749716 Closed in the default model.

1085. MAR09617
   chloride [extracellular] + Na+ [extracellular] + proline [extracellular] -> chloride [cytosol] + Na+ [cytosol] + proline [cytosol]
   Genes: SLC6A7 Closed in the default model.

1086. Transport of L-Proline by the Apical Imino Amino Acid Transporters
   chloride [extracellular] + 2 Na+ [extracellular] + proline [extracellular] -> chloride [cytosol] + 2 Na+ [cytosol] + proline [cytosol]
   Genes: CLTRN and SLC6A20
   Evidence: PMID 19657969, 15632147, 18195088, 18400692 Closed in the default model.

1087. MAR04982
   sarcosine [cytosol] <-> sarcosine [extracellular]
   Evidence: PMID 11004451, 4684694, 5096515, 7388024

1088. MAR08731
   sarcosine [cytosol] -> sarcosine [mitochondria] Closed in the default model.

1089. MAR03850
   sarcosine [cytosol] -> sarcosine [peroxisome] Closed in the default model.

1090. MAR05951
   ornithine [extracellular] + valine [cytosol] -> ornithine [cytosol] + valine [extracellular]
   Genes: SLC7A9 and SLC7A6 and SLC3A1
   Evidence: PMID 14770309, 14770310

1091. MAR05529
   tryptophan [cytosol] + valine [extracellular] -> tryptophan [extracellular] + valine [cytosol]
   Genes: SLC7A5 or ABCA1
   Evidence: PMID 14770309, 14770310 Closed in the default model.

1092. MAR05317
   Na+ [extracellular] + tryptophan [extracellular] -> Na+ [cytosol] + tryptophan [cytosol]
   Genes: SLC6A19 or SLC6A14 Closed in the default model.

1093. MAR05080
   tryptophan [cytosol] -> tryptophan [extracellular]
   Genes: (SLC7A8 and SLC3A2) or SLC7A2 or SLC7A5 or SLC16A10 or SLC36A1 or SLC7A1 or SLC43A1 or SLC7A7 or SLC7A3 or SLC43A2
   Evidence: PMID 12930836, 16288981, 911815, 10049700, 10574970, 11389679, 11557028, 11564694, 12824232, 14574404 Closed in the default model.

1094. MAR05524
   tryptophan [cytosol] + tyrosine [extracellular] <-> tryptophan [extracellular] + tyrosine [cytosol]
   Genes: SLC7A5
   Evidence: PMID 14770309, 14770310

1095. MAR05530
   threonine [cytosol] + tryptophan [extracellular] -> threonine [extracellular] + tryptophan [cytosol]
   Genes: SLC7A5 or ABCA1
   Evidence: PMID 14770309, 14770310 Closed in the default model.

1096. MAR05326
   Na+ [extracellular] + threonine [extracellular] -> Na+ [cytosol] + threonine [cytosol]
   Genes: SLC6A15 or SLC38A1 or SLC38A2 or SLC38A4 or SLC6A14
   Evidence: PMID 12845534, 10823827, 11452978, 15632147 Closed in the default model.

1097. MAR05547
   threonine [cytosol] + tyrosine [extracellular] <-> threonine [extracellular] + tyrosine [cytosol]
   Genes: SLC7A5 or SLC4A5
   Evidence: PMID 14770309, 14770310

1098. MAR05572
   threonine [cytosol] + valine [extracellular] <-> threonine [extracellular] + valine [cytosol]
   Genes: SLC7A5
   Evidence: PMID 14770309, 14770310

1099. MAR05785
   Na+ [extracellular] + serine [cytosol] + threonine [extracellular] -> Na+ [cytosol] + serine [extracellular] + threonine [cytosol]
   Genes: SLC7A6 or SLC1A5 or SLC1A4
   Evidence: PMID 14770309, 14770310

1100. MAR05643
   Na+ [extracellular] + serine [extracellular] + valine [cytosol] -> Na+ [cytosol] + serine [cytosol] + valine [extracellular]
   Genes: SLC7A6 or SLC7A5
   Evidence: PMID 14770309, 14770310

1101. MAR05770
   Na+ [extracellular] + serine [cytosol] + valine [extracellular] -> Na+ [cytosol] + serine [extracellular] + valine [cytosol]
   Genes: SLC7A6
   Evidence: PMID 14770309, 14770310

1102. MAR05644
   Na+ [extracellular] + serine [extracellular] + threonine [cytosol] -> Na+ [cytosol] + serine [cytosol] + threonine [extracellular]
   Genes: SLC7A6 or SLC1A5 or SLC1A4
   Evidence: PMID 14770309, 14770310

1103. MAR08687
   cystine [extracellular] + serine [cytosol] -> cystine [cytosol] + serine [extracellular]
   Genes: SLC7A9 and SLC7A6 and SLC3A1

1104. MAR06374
   H+ [extracellular] + serine [extracellular] -> H+ [cytosol] + serine [cytosol]
   Genes: SLC36A1 or SLC36A4 or SLC36A3 or SLC36A2
   Evidence: PMID 12748860 Closed in the default model.

1105. MAR05114
   serine [cytosol] -> serine [mitochondria]
   Genes: SFXN1 or SFXN3
   Evidence: PMID 30442778

1106. MAR04468
   serine [cytosol] -> serine [peroxisome] Closed in the default model.

1107. MAR06375
   Na+ [extracellular] + serine [extracellular] -> Na+ [cytosol] + serine [cytosol]
   Genes: SLC6A15 or SLC38A1 or SLC38A2 or SLC38A4 or SLC6A19 or SLC6A14
   Evidence: PMID 12845534, 10823827, 11452978, 15632147 Closed in the default model.

1108. MAR06381
   H+ [cytosol] + Na+ [extracellular] + serine [extracellular] -> H+ [extracellular] + Na+ [cytosol] + serine [cytosol]
   Genes: SLC38A5 or SLC38A1 or SLC38A2 or SLC38A4 or SLC6A14
   Evidence: PMID 12845534 Closed in the default model.

1109. MAR08735
   H+ [cytosol] + 2 Na+ [extracellular] + serine [extracellular] -> H+ [extracellular] + 2 Na+ [cytosol] + serine [cytosol]
   Genes: SLC38A5

1110. MAR09600
   chloride [extracellular] + 2 Na+ [extracellular] + serine [extracellular] -> chloride [cytosol] + 2 Na+ [cytosol] + serine [cytosol]
   Genes: SLC6A9 or SLC6A14 Closed in the default model.

1111. Serine Transport by B0At3
   chloride [extracellular] + Na+ [extracellular] + serine [extracellular] -> chloride [cytosol] + Na+ [cytosol] + serine [cytosol]
   Genes: CLTRN and SLC6A18 Closed in the default model.

1112. MAR05787
   Na+ [extracellular] + threonine [extracellular] + tryptophan [cytosol] -> Na+ [cytosol] + threonine [cytosol] + tryptophan [extracellular]
   Genes: SLC7A6
   Evidence: PMID 14770309, 14770310

1113. MAR05674
   Na+ [extracellular] + threonine [cytosol] + tryptophan [extracellular] -> Na+ [cytosol] + threonine [extracellular] + tryptophan [cytosol]
   Genes: SLC7A6 or SLC7A5
   Evidence: PMID 14770309, 14770310

1114. MAR05788
   Na+ [extracellular] + phenylalanine [cytosol] + threonine [extracellular] -> Na+ [cytosol] + phenylalanine [extracellular] + threonine [cytosol]
   Genes: SLC7A6
   Evidence: PMID 14770309, 14770310

1115. MAR05704
   Na+ [extracellular] + threonine [cytosol] + tyrosine [extracellular] -> Na+ [cytosol] + threonine [extracellular] + tyrosine [cytosol]
   Genes: SLC7A6
   Evidence: PMID 14770309, 14770310

1116. MAR05789
   Na+ [extracellular] + threonine [extracellular] + tyrosine [cytosol] -> Na+ [cytosol] + threonine [cytosol] + tyrosine [extracellular]
   Genes: SLC7A6
   Evidence: PMID 14770309, 14770310

1117. MAR05779
   Na+ [extracellular] + threonine [cytosol] + valine [extracellular] -> Na+ [cytosol] + threonine [extracellular] + valine [cytosol]
   Genes: SLC7A6
   Evidence: PMID 14770309, 14770310

1118. MAR05794
   Na+ [extracellular] + threonine [extracellular] + valine [cytosol] -> Na+ [cytosol] + threonine [cytosol] + valine [extracellular]
   Genes: SLC7A6
   Evidence: PMID 14770309, 14770310

1119. MAR05952
   ornithine [extracellular] + threonine [cytosol] -> ornithine [cytosol] + threonine [extracellular]
   Genes: SLC7A9 and SLC7A6 and SLC3A1
   Evidence: PMID 14770309, 14770310

1120. Transport of L-Threonine by Atb0 Transporter
   chloride [extracellular] + 2 Na+ [extracellular] + threonine [extracellular] -> chloride [cytosol] + 2 Na+ [cytosol] + threonine [cytosol]
   Genes: SLC6A14
   Evidence: PMID 18195088 Closed in the default model.

1121. MAR05117
   threonine [cytosol] -> threonine [mitochondria]
   Evidence: PMID 911815, 12930836, 16288981 Closed in the default model.

1122. MAR05546
   tyrosine [cytosol] + valine [extracellular] <-> tyrosine [extracellular] + valine [cytosol]
   Genes: SLC7A5
   Evidence: PMID 14770309, 14770310

1123. MAR05318
   Na+ [extracellular] + tyrosine [extracellular] -> Na+ [cytosol] + tyrosine [cytosol]
   Genes: SLC6A19 or SLC6A14 Closed in the default model.

1124. MAR05074
   tyrosine [cytosol] -> tyrosine [extracellular]
   Genes: (SLC7A8 and SLC3A2) or SLC7A2 or SLC7A5 or SLC16A10 or SLC36A1 or SLC7A1 or SLC43A1 or SLC7A7 or SLC7A3 or SLC43A2
   Evidence: PMID 12930836, 16288981, 911815, 10049700, 10574970, 11389679, 11557028, 11564694, 12824232, 14574404 Closed in the default model.

1125. MAR05697
   Na+ [extracellular] + tryptophan [cytosol] + tyrosine [extracellular] -> Na+ [cytosol] + tryptophan [extracellular] + tyrosine [cytosol]
   Genes: SLC7A6
   Evidence: PMID 14770309, 14770310

1126. MAR05668
   Na+ [extracellular] + tryptophan [extracellular] + tyrosine [cytosol] -> Na+ [cytosol] + tryptophan [cytosol] + tyrosine [extracellular]
   Genes: SLC7A6 or SLC7A5
   Evidence: PMID 14770309, 14770310

1127. MAR05772
   Na+ [extracellular] + tryptophan [cytosol] + valine [extracellular] -> Na+ [cytosol] + tryptophan [extracellular] + valine [cytosol]
   Genes: SLC7A6
   Evidence: PMID 14770309, 14770310

1128. MAR05673
   Na+ [extracellular] + tryptophan [extracellular] + valine [cytosol] -> Na+ [cytosol] + tryptophan [cytosol] + valine [extracellular]
   Genes: SLC7A6 or SLC7A5
   Evidence: PMID 14770309, 14770310

1129. Transport of 3-Hydroxy-L-Kynurenine
   tryptophan [cytosol] + 3-hydroxy-L-kynurenine [extracellular] <-> 3-hydroxy-L-kynurenine [cytosol] + tryptophan [extracellular]
   Genes: SLC7A5

1130. Transport of L-Tryptophan by Atb0 Transporter
   chloride [extracellular] + 2 Na+ [extracellular] + tryptophan [extracellular] -> chloride [cytosol] + 2 Na+ [cytosol] + tryptophan [cytosol]
   Genes: SLC6A14
   Evidence: PMID 18195088 Closed in the default model.

1131. Tyrptophan Transport by B0At3
   chloride [extracellular] + Na+ [extracellular] + tryptophan [extracellular] -> chloride [cytosol] + Na+ [cytosol] + tryptophan [cytosol]
   Genes: CLTRN and SLC6A18 Closed in the default model.

1132. MAR05774
   Na+ [extracellular] + tyrosine [cytosol] + valine [extracellular] -> Na+ [cytosol] + tyrosine [extracellular] + valine [cytosol]
   Genes: SLC7A6
   Evidence: PMID 14770309, 14770310

1133. MAR05703
   Na+ [extracellular] + tyrosine [extracellular] + valine [cytosol] -> Na+ [cytosol] + tyrosine [cytosol] + valine [extracellular]
   Genes: SLC7A6
   Evidence: PMID 14770309, 14770310

1134. MAR05099
   tyrosine [cytosol] + H+ [inner mitochondria] -> H+ [mitochondria] + tyrosine [mitochondria]
   Evidence: PMID 12930836, 16288981, 911815, 10049700, 10574970, 11389679, 11557028, 11564694, 12824232, 14574404 Closed in the default model.

1135. Vesicular Transport
   tyrosine [cytosol] -> tyrosine [mitochondria]
   Evidence: PMID 10049700, 10574970, 11389679, 11557028, 11564694, 12824232, 12930836, 14574404, 16288981, 911815

1136. MAR09598
   chloride [extracellular] + 2 Na+ [extracellular] + valine [extracellular] -> chloride [cytosol] + 2 Na+ [cytosol] + valine [cytosol]
   Genes: SLC6A9 or SLC6A14 Closed in the default model.

1137. MAR05118
   valine [cytosol] + H+ [inner mitochondria] -> H+ [mitochondria] + valine [mitochondria] Closed in the default model.

1138. Valine Reversible Mitochondrial Transport
   valine [cytosol] <-> valine [mitochondria]
   Evidence: PMID 11004451

1139. Valine Transport by B0At3
   chloride [extracellular] + Na+ [extracellular] + valine [extracellular] -> chloride [cytosol] + Na+ [cytosol] + valine [cytosol]
   Genes: CLTRN and SLC6A18 Closed in the default model.

1140. Transport of L-Tyrosine by Atb0 Transporter
   chloride [extracellular] + 2 Na+ [extracellular] + tyrosine [extracellular] -> chloride [cytosol] + 2 Na+ [cytosol] + tyrosine [cytosol]
   Genes: SLC6A14
   Evidence: PMID 18195088 Closed in the default model.

1141. Tyrosine Transport by B0At3
   chloride [extracellular] + Na+ [extracellular] + tyrosine [extracellular] -> chloride [cytosol] + Na+ [cytosol] + tyrosine [cytosol]
   Genes: CLTRN and SLC6A18 Closed in the default model.

1142. Mitochondrial Carrier (Mc) Tcdb:2.A.29.19.1
   citrulline [cytosol] + ornithine [mitochondria] -> citrulline [mitochondria] + ornithine [cytosol]
   Genes: SLC25A2
   Evidence: PMID 14770309, 14770310 Closed in the default model.

1143. Citrulline Mitochondrial Transport via Proton Antiport, EC 3.2.1.14
   citrulline [mitochondria] -> citrulline [cytosol]
   Genes: SLC25A15 or SLC25A2
   Evidence: PMID 14598172 Closed in the default model.

1144. MAR06321
   H+ [cytosol] + lysine [mitochondria] -> H+ [mitochondria] + lysine [cytosol]
   Genes: SLC25A15 or SLC25A2
   Evidence: PMID 14598172, 8132483 Closed in the default model.

1145. MAR08917
   lysine [extracellular] + Na+ [extracellular] -> lysine [cytosol] + Na+ [cytosol]
   Genes: SLC22A5 or SLC6A14 Closed in the default model.

1146. MAR09596
   chloride [extracellular] + lysine [extracellular] + 2 Na+ [extracellular] -> chloride [cytosol] + lysine [cytosol] + 2 Na+ [cytosol]
   Genes: SLC6A9 or SLC6A14 Closed in the default model.

1147. MAR09597
   chloride [extracellular] + methionine [extracellular] + 2 Na+ [extracellular] -> chloride [cytosol] + methionine [cytosol] + 2 Na+ [cytosol]
   Genes: SLC6A9 or SLC6A14 Closed in the default model.

1148. Methionine Transport by B0At3
   chloride [extracellular] + methionine [extracellular] + Na+ [extracellular] -> chloride [cytosol] + methionine [cytosol] + Na+ [cytosol]
   Genes: CLTRN and SLC6A18 Closed in the default model.

1149. MAR05115
   phenylalanine [cytosol] + H+ [inner mitochondria] -> H+ [mitochondria] + phenylalanine [mitochondria]

1150. MAR05116
   phenylalanine [mitochondria] + H+ [inner mitochondria] -> H+ [mitochondria] + phenylalanine [cytosol] Closed in the default model.

1151. Transport of L-Kynurenine
   phenylalanine [cytosol] + kynurenine [extracellular] -> kynurenine [cytosol] + phenylalanine [extracellular]
   Genes: SLC7A8 Closed in the default model.

1152. MAR05107
   isoleucine [cytosol] + H+ [inner mitochondria] -> H+ [mitochondria] + isoleucine [mitochondria] Closed in the default model.

1153. Transport of Isoleucine, Mitochondrial, EC 1.1.1.42
   isoleucine [cytosol] <-> isoleucine [mitochondria]
   Evidence: PMID 11004451

1154. MAR06325
   histidine [cytosol] + H+ [inner mitochondria] -> H+ [mitochondria] + histidine [mitochondria]
   Genes: SLC25A2 Closed in the default model.

1155. MAR06326
   histidine [mitochondria] + H+ [inner mitochondria] -> H+ [mitochondria] + histidine [cytosol]
   Genes: SLC25A2
   Evidence: PMID 14598172, 8132483 Closed in the default model.

1156. MAR09593
   chloride [extracellular] + histidine [extracellular] + 2 Na+ [extracellular] -> chloride [cytosol] + histidine [cytosol] + 2 Na+ [cytosol]
   Genes: SLC6A9 or SLC6A14 Closed in the default model.

1157. MAR06380
   glutamine [extracellular] + H+ [cytosol] + Na+ [extracellular] -> glutamine [cytosol] + H+ [extracellular] + Na+ [cytosol]
   Genes: SLC38A5 or SLC38A1 or SLC38A2 or SLC38A4 or SLC6A14
   Evidence: PMID 12845534 Closed in the default model.

1158. MAR08733
   D-serine [cytosol] + glutamine [extracellular] -> D-serine [extracellular] + glutamine [cytosol]
   Genes: SLC7A10 and SLC3A2 Closed in the default model.

1159. MAR09191
   D-serine [extracellular] -> D-serine [cytosol]
   Genes: SLC7A10 and SLC3A2 Closed in the default model.

1160. MAR08734
   D-serine [cytosol] + glycine [extracellular] -> D-serine [extracellular] + glycine [cytosol]
   Genes: SLC7A10 and SLC3A2 Closed in the default model.

1161. Transport of L-Glutamine by Atb0 Transporter
   chloride [extracellular] + glutamine [extracellular] + 2 Na+ [extracellular] -> chloride [cytosol] + glutamine [cytosol] + 2 Na+ [cytosol]
   Genes: SLC6A14
   Evidence: PMID 18195088 Closed in the default model.

1162. Glutamine Transport by B0At3
   chloride [extracellular] + glutamine [extracellular] + Na+ [extracellular] -> chloride [cytosol] + glutamine [cytosol] + Na+ [cytosol]
   Genes: CLTRN and SLC6A18 Closed in the default model.

1163. MAR09606
   glycine [extracellular] + H+ [cytosol] + Na+ [extracellular] -> glycine [cytosol] + H+ [extracellular] + Na+ [cytosol]
   Genes: SLC38A5

1164. MAR09616
   chloride [extracellular] + glycine [extracellular] + Na+ [extracellular] -> chloride [cytosol] + glycine [cytosol] + Na+ [cytosol]
   Genes: SLC6A5 or SLC6A9 Closed in the default model.

1165. Diffusion of Putriscine into the Endothelial Cells
   putrescine [extracellular] -> putrescine [cytosol]
   Evidence: PMID 9505881, 11564949 Closed in the default model.

1166. MAR04959
   putrescine [cytosol] -> putrescine [mitochondria]
   Evidence: PMID 1526979 Closed in the default model.

1167. Transport of Hydroxy-Proline
   alanine [extracellular] + Na+ [extracellular] + trans-4-hydroxy-L-proline [cytosol] -> alanine [cytosol] + Na+ [cytosol] + trans-4-hydroxy-L-proline [extracellular]
   Genes: SLC1A4
   Evidence: PMID 14502423, 17475673

1168. Transport of L-Oh-Proline by the Apical Imino Amino Acid Transporters in Kidney And Intestine
   chloride [extracellular] + 2 Na+ [extracellular] + trans-4-hydroxy-L-proline [extracellular] -> chloride [cytosol] + 2 Na+ [cytosol] + trans-4-hydroxy-L-proline [cytosol]
   Genes: CLTRN and SLC6A20
   Evidence: PMID 19657969, 15632147, 18195088, 18400692, 19184091 Closed in the default model.

1169. Transport of Trans-4-Hydroxy-L-Proline
   trans-4-hydroxy-L-proline [extracellular] <-> trans-4-hydroxy-L-proline [mitochondria]

1170. Alanine Transport by B0At3
   alanine [extracellular] + chloride [extracellular] + Na+ [extracellular] -> alanine [cytosol] + chloride [cytosol] + Na+ [cytosol]
   Genes: CLTRN and SLC6A18 Closed in the default model.

1171. MAR09601
   beta-alanine [extracellular] + chloride [extracellular] + 2 Na+ [extracellular] -> beta-alanine [cytosol] + chloride [cytosol] + 2 Na+ [cytosol]
   Genes: SLC6A6 or SLC6A9 or SLC6A14 Closed in the default model.

1172. MAR07736
   ATP [cytosol] + 3 beta-alanine [cytosol] + H2O [cytosol] -> ADP [cytosol] + 3 beta-alanine [extracellular] + H+ [cytosol] + Pi [cytosol]
   Genes: SLC32A1

1173. MAR04952
   beta-alanine [extracellular] -> beta-alanine [cytosol]
   Evidence: PMID 10721894, 11787643, 12269802, 12504794, 16955229, 17401668, 18599538, 3132542, 487087, 551321, 6418146, 7731061, 8010975, 8382624, 8654117, 8899554, 911815, 917262 Closed in the default model.

1174. MAR04953
   beta-alanine [cytosol] <-> beta-alanine [mitochondria]
   Evidence: PMID 10721894, 11787643, 12269802, 12504794, 16955229, 17401668, 18599538, 3132542, 487087, 551321, 6418146, 7731061, 8010975, 8382624, 8654117, 8899554, 911815, 917262

1175. B-Alanine Secretion via Secretory Vesicle (ATP Driven), EC 2.3.1.65
   ATP [cytosol] + beta-alanine [cytosol] + H2O [cytosol] -> ADP [cytosol] + beta-alanine [extracellular] + H+ [cytosol] + Pi [cytosol]
   Genes: SLC32A1
   Evidence: PMID 12750892, 15383652 Closed in the default model.

1176. MAR09602
   beta-alanine [extracellular] + 2 chloride [extracellular] + 3 Na+ [extracellular] -> beta-alanine [cytosol] + 2 chloride [cytosol] + 3 Na+ [cytosol]
   Genes: SLC6A12 Closed in the default model.

1177. Transport of Beta Alanine by Pat1 in Renal And Intestinal Cells
   beta-alanine [extracellular] + H+ [extracellular] -> beta-alanine [cytosol] + H+ [cytosol]
   Genes: SLC36A1
   Evidence: PMID 17123464, 18400692, 11390972, 15345686, 18195088 Closed in the default model.

1178. MAR09603
   betaine [extracellular] + 2 chloride [extracellular] + 3 Na+ [extracellular] -> betaine [cytosol] + 2 chloride [cytosol] + 3 Na+ [cytosol]
   Genes: SLC6A12 Closed in the default model.

1179. MAR09604
   4-aminobutyrate [extracellular] + 2 chloride [extracellular] + 3 Na+ [extracellular] -> 4-aminobutyrate [cytosol] + 2 chloride [cytosol] + 3 Na+ [cytosol]
   Genes: SLC6A12 Closed in the default model.

1180. MAR07738
   3 4-aminobutyrate [cytosol] + ATP [cytosol] + H2O [cytosol] -> 3 4-aminobutyrate [extracellular] + ADP [cytosol] + H+ [cytosol] + Pi [cytosol]
   Genes: SLC32A1

1181. MAR04691
   4-aminobutyrate [extracellular] + 2 Na+ [extracellular] -> 4-aminobutyrate [cytosol] + 2 Na+ [cytosol]
   Genes: SLC6A13 or SLC6A12 or SLC6A11 or SLC6A1 Closed in the default model.

1182. MAR04692
   4-aminobutyrate [cytosol] <-> 4-aminobutyrate [mitochondria]

1183. GABA Secretion via Secretory Vesicle (ATP Driven)
   4-aminobutyrate [cytosol] + ATP [cytosol] + H2O [cytosol] -> 4-aminobutyrate [extracellular] + ADP [cytosol] + H+ [cytosol] + Pi [cytosol]
   Genes: SLC32A1
   Evidence: PMID 12750892, 15383652 Closed in the default model.

1184. MAR08354
   4-aminobutyrate [extracellular] + H+ [extracellular] -> 4-aminobutyrate [cytosol] + H+ [cytosol]
   Genes: SLC36A1 Closed in the default model.

1185. MAR09613
   4-aminobutyrate [extracellular] + chloride [extracellular] + 2 Na+ [extracellular] -> 4-aminobutyrate [cytosol] + chloride [cytosol] + 2 Na+ [cytosol]
   Genes: SLC6A13 or SLC6A11 or SLC6A1 Closed in the default model.

1186. GABA Transport by Bgt
   4-aminobutyrate [extracellular] + chloride [extracellular] + Na+ [extracellular] -> 4-aminobutyrate [cytosol] + chloride [cytosol] + Na+ [cytosol]
   Genes: SLC6A12 Closed in the default model.

1187. MAR09620
   chloride [extracellular] + choline [extracellular] + Na+ [extracellular] -> chloride [cytosol] + choline [cytosol] + Na+ [cytosol]
   Genes: SLC5A7 Closed in the default model.

1188. MAR04954
   choline [cytosol] <-> choline [extracellular]
   Genes: SLC44A1 or SLC22A2 or SLC44A2 or SLC44A5 or SLC44A3 or SLC22A1 or SLC22A5 or SLC44A4
   Evidence: PMID 16636297, 18632827, 8707261

1189. MAR07734
   choline [extracellular] + Na+ [extracellular] -> choline [cytosol] + Na+ [cytosol]
   Genes: SLC5A7 Closed in the default model.

1190. MAR08657
   choline [cytosol] -> choline [mitochondria] Closed in the default model.

1191. MAR08361
   choline [cytosol] -> choline [nucleus] Closed in the default model.

1192. MAR08524
   choline [cytosol] -> choline [Golgi apparatus] Closed in the default model.

1193. MAR08526
   choline [cytosol] -> choline [endoplasmic reticulum] Closed in the default model.

1194. Chloride Transport via Hydroxide Antiport (2:1), EC 2.7.3.2
   2 chloride [extracellular] + H2O [cytosol] -> 2 chloride [cytosol] + H2O [extracellular]
   Genes: SLC26A6
   Evidence: PMID 12759755 Closed in the default model.

1195. Neurotransmitter:Sodium Symporter (Nss) Tcdb:2.A.22.3.3, EC 2.3.1.86
   chloride [extracellular] + Na+ [extracellular] + taurine [extracellular] -> chloride [cytosol] + Na+ [cytosol] + taurine [cytosol]
   Genes: SLC6A6
   Evidence: PMID 12719981

1196. MAR04986
   taurine [cytosol] <-> taurine [peroxisome]
   Genes: SLC6A6

1197. MAR05452
   Na+ [cytosol] + taurine [cytosol] <-> Na+ [peroxisome] + taurine [peroxisome]
   Genes: SLC6A6

1198. Secretion of Taurine
   taurine [cytosol] -> taurine [extracellular]
   Evidence: PMID 14992263

1199. MAR05451
   2 Na+ [extracellular] + taurine [extracellular] -> 2 Na+ [cytosol] + taurine [cytosol]
   Genes: SLC6A6

1200. Transport of Taurine by Pat1
   H+ [extracellular] + taurine [extracellular] -> H+ [cytosol] + taurine [cytosol]
   Genes: SLC36A1
   Evidence: PMID 19074966, 18195088, 18400692, 15345686, 17123464, 11416204 Closed in the default model.

1201. Transport of Guanidinoacetic Acid
   chloride [extracellular] + 2 Na+ [extracellular] + guanidinoacetate [extracellular] -> chloride [cytosol] + guanidinoacetate [cytosol] + 2 Na+ [cytosol] Closed in the default model.

1202. Transport of Guanidinoacetic Acid
   guanidinoacetate [extracellular] <-> guanidinoacetate [cytosol]

1203. Transport of 3-Ureidopropionate
   chloride [extracellular] + 2 Na+ [extracellular] + 3-ureidopropionate [extracellular] -> 3-ureidopropionate [cytosol] + chloride [cytosol] + 2 Na+ [cytosol] Closed in the default model.

1204. Carnitine Transport by Atb0
   chloride [extracellular] + L-carnitine [extracellular] + 2 Na+ [extracellular] -> chloride [cytosol] + L-carnitine [cytosol] + 2 Na+ [cytosol]
   Genes: SLC6A14 Closed in the default model.

1205. MAR08676
   L-carnitine [cytosol] <-> L-carnitine [extracellular]
   Genes: SLC22A4 or SLC22A5

1206. MAR08677
   L-carnitine [extracellular] + Na+ [extracellular] -> L-carnitine [cytosol] + Na+ [cytosol]
   Genes: SLC22A16 or SLC22A15 or SLC22A5 Closed in the default model.

1207. MAR00158
   butyryl-CoA [mitochondria] + L-carnitine [cytosol] <-> butyryl-CoA [cytosol] + L-carnitine [mitochondria]
   Genes: ELOVL5 or AGPAT4 or PNPLA3 or TAFAZZIN or LPCAT3 or LPGAT1 or MBOAT7 or ESCO1 or MBOAT2 or EGFR or OXSM or AGPAT3 or SLC33A1 or ELOVL6 or ESCO2 or LPCAT4 or HYAL3 or ELOVL2
   Evidence: PMID 14598172, 6361812, 8132483

1208. MAR00157
   butyryl-CoA [cytosol] -> butyryl-CoA [mitochondria] Closed in the default model.

1209. Transport of Hexadecenoate (N-C16:1) via Carnitine Antiport, Mitochondrial, EC 2.7.1.91
   L-carnitine [mitochondria] + palmitolate [cytosol] -> L-carnitine [cytosol] + palmitolate [mitochondria]
   Evidence: PMID 22041191 Closed in the default model.

1210. MAR02590
   L-carnitine [cytosol] -> L-carnitine [mitochondria]
   Genes: SLC25A20 or SLC22A5
   Evidence: PMID 10460205, 1296165, 16288981, 17466261, 2199597, 6219439, 6361812, 8353366 Closed in the default model.

1211. MAR03026
   L-carnitine [cytosol] -> L-carnitine [peroxisome]
   Genes: SLC22A5
   Evidence: PMID 10460205, 1296165, 16288981, 17466261, 2199597, 6219439, 6361812, 8353366 Closed in the default model.

1212. Facilitated Diffusion
   L-carnitine [cytosol] + L-palmitoylcarnitine [peroxisome] <-> L-carnitine [peroxisome] + L-palmitoylcarnitine [cytosol]
   Evidence: PMID 14598172, 1735445, 18406340, 1988962, 2351134, 2355017, 6361812, 7892212, 8132483

1213. Esterification of Butyrylcoa to Butyrylcarnitine for Transport
   butyryl-CoA + L-carnitine <-> CoA + O-butanoylcarnitine  (peroxisome)
   Genes: CROT
   Evidence: PMID 11356164, 15492013

1214. Transport of Bytyrylcarnitine from Peroxisomes
   O-butanoylcarnitine [peroxisome] <-> O-butanoylcarnitine [cytosol]
   Genes: SLC25A20
   Evidence: PMID 11257506

1215. Transport of Bytyrylcarnitine into Mitochondrial Matrix
   O-butanoylcarnitine [cytosol] <-> O-butanoylcarnitine [mitochondria]
   Genes: SLC25A20
   Evidence: PMID 11257506

1216. Transport of Butyryl Carnitine
   O-butanoylcarnitine [extracellular] <-> O-butanoylcarnitine [cytosol]

1217. Esterification of Of Hexanoylcoa for Transport into Cytosol
   hexanoyl-CoA + L-carnitine <-> CoA + Hexanoyl Carnitine  (peroxisome)
   Genes: CROT
   Evidence: PMID 15492013

1218. Transport of Hexanoylcarnitine into Cytosol
   Hexanoyl Carnitine [peroxisome] <-> Hexanoyl Carnitine [cytosol]
   Genes: SLC25A20
   Evidence: PMID 11257506

1219. Transport of Hexanoyl Carnitine
   Hexanoyl Carnitine [extracellular] <-> Hexanoyl Carnitine [cytosol]

1220. Transport of L-Palmitoylcarnitine
   L-palmitoylcarnitine [cytosol] + Na+ [cytosol] -> Na+ [extracellular] + L-palmitoylcarnitine [extracellular]
   Genes: SLC22A5 Closed in the default model.

1221. Transport of L-Palmitoylcarnitine
   L-palmitoylcarnitine [extracellular] <-> L-palmitoylcarnitine [cytosol]

1222. MAR02777
   L-carnitine [cytosol] -> L-carnitine [endoplasmic reticulum]
   Genes: SLC22A5
   Evidence: PMID 10460205, 1296165, 16288981, 17466261, 2199597, 6219439, 6361812, 8353366 Closed in the default model.

1223. Utilized Transport
   arachidonate [cytosol] + L-carnitine [endoplasmic reticulum] -> arachidonate [endoplasmic reticulum] + L-carnitine [cytosol]
   Evidence: PMID 17466261 Closed in the default model.

1224. L-Carnitine Outward Transport (H+ Antiport)
   H+ [extracellular] + L-carnitine [cytosol] -> H+ [cytosol] + L-carnitine [extracellular]
   Genes: SLC22A4
   Evidence: PMID 12883891 Closed in the default model.

1225. Transport of Hexadecenoate (N-C16:1) via Carnitine Antiport, EC 2.7.8.27
   L-carnitine [extracellular] + palmitolate [cytosol] -> L-carnitine [cytosol] + palmitolate [extracellular]
   Evidence: PMID 22041191 Closed in the default model.